One subsystem of Path2Models BMID000000140470, a genome-scale metabolic model of Shewanella loihica (strain ATCC BAA-1088 / PV-4): 2 reactions and 6 genes.
The model assigns no subsystems; reactions are grouped by the KEGG pathway of their KEGG reaction, so a group may be only a fragment of its pathway. Arrows are two-way because the pipeline did not curate directions.

1. FMNH2:NAD+ oxidoreductase, EC 1.5.1.-, 1.5.1.29, 1.5.1.39, 1.5.1.41, 1.5.1.42
   2 H(+) + NADH(2-) + flavin mononucleotide <=> FMNH2 + NAD(+)  (intracellular)
   Genes: Shew_0359 or MetaCyc_GHQJ_525_MONOMER or MetaCyc_GHQJ_2006_MONOMER or MetaCyc_GHQJ_3203_MONOMER

2. FMNH2:NADP+ oxidoreductase, EC 1.5.1.-, 1.5.1.29, 1.5.1.38, 1.5.1.39
   2 H(+) + flavin mononucleotide + NADPH <=> FMNH2 + NADP(+)  (intracellular)
   Genes: Shew_0359 or MetaCyc_GHQJ_376_MONOMER or MetaCyc_GHQJ_936_MONOMER

Genes: Shew_0359, MetaCyc_GHQJ_525_MONOMER, MetaCyc_GHQJ_2006_MONOMER, MetaCyc_GHQJ_3203_MONOMER, MetaCyc_GHQJ_376_MONOMER, MetaCyc_GHQJ_936_MONOMER

Subsystem: Butirosin and neomycin biosynthesis